One subsystem of B_fragilis_HM_714 (behzadk/ParaGEM), a genome-scale metabolic model of an organism or community that the file does not name: 101 reactions and 43 genes.
The model file names no subsystems; reactions are grouped by the subsystem or pathway that their identifiers have in BiGG, VMH, KEGG or MetaCyc, so a group may be only a fragment of its pathway.

- AMP + ATP ⇌ 2 ADP in the cytosol. Adenylate kinase (EC 2.7.4.3), encoded by EIZ00844_1.
- AMP + GTP ⇌ ADP + GDP in the cytosol. Adentylate kinase (GTP) (EC 2.7.4.4), encoded by EIY95942_1 or EIZ00844_1.
- AMP + H2O → Adenine + Alpha-D-Ribose 5-phosphate in the cytosol. AMP nucleosidase (EC 3.2.2.4), encoded by EIY94962_1.
- Adenine + 5-Phospho-alpha-D-ribose 1-diphosphate → AMP + Diphosphate in the cytosol. Adenine phosphoribosyltransferase (EC 2.4.2.8), encoded by EIZ01915_1.
- Adenosine + Phosphate ⇌ Adenine + Alpha-D-Ribose 1-phosphate in the cytosol. Purine-nucleoside phosphorylase (Adenosine) (EC 2.4.2.1), encoded by EIY95621_1 or EIZ00909_1.
- Deoxyadenosine + Phosphate ⇌ 2-Deoxy-D-ribose 1-phosphate + Adenine in the cytosol. Purine-nucleoside phosphorylase (Deoxyadenosine) (EC 2.4.2.1), encoded by EIY95621_1 or EIZ00909_1.
- Deoxyuridine + Phosphate ⇌ 2-Deoxy-D-ribose 1-phosphate + Uracil in the cytosol. Deoxyuridine phosphorylase (EC 2.4.2.4), encoded by EIY95621_1 or EIZ00909_1.
- Deoxyguanosine + Phosphate ⇌ 2-Deoxy-D-ribose 1-phosphate + Guanine in the cytosol. Purine-nucleoside phosphorylase (Deoxyguanosine) (EC 2.4.2.4), encoded by EIY95621_1 or EIZ00909_1.
- Deoxyinosine + Phosphate ⇌ 2-Deoxy-D-ribose 1-phosphate + Hypoxanthine in the cytosol. Purine-nucleoside phosphorylase (Deoxyinosine) (EC 2.4.2.4), encoded by EIY95621_1 or EIZ00909_1.
- Hypoxanthine + 5-Phospho-alpha-D-ribose 1-diphosphate → IMP + Diphosphate in the cytosol. Hypoxanthine phosphoribosyltransferase (Hypoxanthine) (EC 2.4.2.8), encoded by EIZ00843_1.
- H2O + IMP → Inosine + Phosphate in the cytosol. 5'-nucleotidase (IMP) (EC 3.1.3.5), encoded by EIY89706_1.
- ATP + Inosine → ADP + H+ + IMP in the cytosol. Insosine kinase (EC 2.7.1.73), encoded by EIY93292_1.
- Inosine + Phosphate ⇌ Hypoxanthine + Alpha-D-Ribose 1-phosphate in the cytosol. Purine-nucleoside phosphorylase (Inosine) (EC 2.4.2.15), encoded by EIY95621_1 or EIZ00909_1.
- Guanosine + Phosphate ⇌ Guanine + Alpha-D-Ribose 1-phosphate in the cytosol. Purine-nucleoside phosphorylase (Guanosine) (EC 2.4.2.15), encoded by EIY95621_1 or EIZ00909_1.
- Guanine + H+ + H2O → Ammonium + Xanthine in the cytosol. Guanine deaminase (EC 3.5.4.3), encoded by EIZ00509_1.
- Phosphate + Xanthosine ⇌ Alpha-D-Ribose 1-phosphate + Xanthine in the cytosol. Purine-nucleoside phosphorylase (Xanthosine) (EC 2.4.2.1), encoded by EIY95621_1 or EIZ00909_1.
- Phosphate + Uridine ⇌ Alpha-D-Ribose 1-phosphate + Uracil in the cytosol. Pyrimidine-nucleoside phosphorylase (uracil) (EC 2.4.2.3), encoded by EIZ00909_1.
- 5-Phospho-alpha-D-ribose 1-diphosphate + Uracil → Diphosphate + UMP in the cytosol. Uracil phosphoribosyltransferase (EC 2.4.2.9), encoded by EIY92711_1.
- H2O + UMP → Phosphate + Uridine in the cytosol. 5'-nucleotidase (UMP) (EC 3.1.3.5), encoded by EIY89706_1 or EIY99000_1 or EIZ01678_1.
- ATP + Uridine → ADP + H+ + UMP in the cytosol. Uridine kinase  ATPUridine (EC 2.7.1.48), encoded by EIY93269_1 or EIY97264_1.
- ATP + UMP ⇌ ADP + UDP in the cytosol. UMP kinase (EC 2.7.4.4), encoded by EIY95979_1 or EIZ01175_1.
- GTP + Uridine → GDP + H+ + UMP in the cytosol. Uridine kinase (GTP:Uridine) (EC 2.7.1.48), encoded by EIY93269_1 or EIY97264_1.
- 5-Phospho-alpha-D-ribose 1-diphosphate + Xanthine → Diphosphate + Xanthosine 5'-phosphate in the cytosol. Xanthine phosphoribosyltransferase (EC 2.4.2.8), encoded by EIZ00565_1.
- H2O + Xanthosine 5'-phosphate → Phosphate + Xanthosine in the cytosol. 5'-nucleotidase (XMP) (EC 3.1.3.5), encoded by EIY89706_1 or EIY99000_1.
- Guanine + 5-Phospho-alpha-D-ribose 1-diphosphate → GMP + Diphosphate in the cytosol. Guanine phosphoribosyltransferase (EC 2.4.2.8), encoded by EIZ00843_1.
- ATP + GMP ⇌ ADP + GDP in the cytosol. Guanylate kinase (GMP:ATP) (EC 2.7.4.8), encoded by EIY95942_1.
- GMP + H2O → Guanosine + Phosphate in the cytosol. 5'-nucleotidase (GMP) (EC 3.1.3.5), encoded by EIY89706_1 or EIY99000_1.
- ATP + Guanosine → ADP + GMP + H+ in the cytosol. Guanosine kinase (EC 2.7.1.73), encoded by EIY93292_1.
- 2 ATP + H+ → P1,P4-Bis(5'-adenosyl) tetraphosphate + Diphosphate in the cytosol. Ap4A synthetase (EC 2.7.7), encoded by EIY90783_1.
- P1,P4-Bis(5'-adenosyl) tetraphosphate + H2O → 2 ADP + 2 H+ in the cytosol. Ap4A hydrolase (EC 3.6.1.41), no gene assigned.
- ATP + H+ + H2O → ITP + Ammonium in the cytosol. ATP amine hydrolysis (spontaneous) (EC 3.5.4.18), spontaneous (no gene).
- AMP + ITP ⇌ ADP + IDP in the cytosol. Adentylate kinase (ITP), encoded by EIZ00844_1.
- H2O + ITP → H+ + IDP + Phosphate in the cytosol. Nucleoside-triphosphatase (ITP) (EC 3.6.1.5), encoded by EIZ01167_1.
- H2O + ITP → H+ + IMP + Diphosphate in the cytosol. Nucleoside triphosphate pyrophosphorylase (itp) (EC 3.6.1.8), encoded by EIZ01079_1 or EIZ01992_1.
- Cytosine + H+ + H2O → Ammonium + Uracil in the cytosol. Cytosine deaminase (EC 3.5.4.1), encoded by EIZ01184_1.
- ATP + CMP ⇌ ADP + CDP in the cytosol. Cytidylate kinase (CMP) (EC 2.7.4.25), encoded by EIY95979_1.
- ATP + CDP ⇌ ADP + CTP in the cytosol. Nucleoside-diphosphate kinase (ATP:CDP) (EC 2.7.4.6), encoded by EIY92433_1.
- CTP + H2O → CDP + H+ + Phosphate in the cytosol. Nucleoside-triphosphatase (CTP) (EC 3.6.1.5), encoded by EIZ01167_1.
- CDP + Reduced thioredoxin → DCDP + H2O + Oxidized thioredoxin in the cytosol. Ribonucleoside-diphosphate reductase (CDP) (EC 1.17.4.1), encoded by EIY90604_1 or EIY90749_1 or (EIY90584_1 and EIY90585_1).
- ATP + DCMP ⇌ ADP + DCDP in the cytosol. Cytidylate kinase (dCMP) (EC 2.7.4.25), encoded by EIY95979_1.
- ATP + DCDP ⇌ ADP + DCTP in the cytosol. Nucleoside-diphosphate kinase (ATP:dCDP) (EC 2.7.4.6), encoded by EIY92433_1.
- DCTP + H2O → DCMP + H+ + Diphosphate in the cytosol. Nucleoside triphosphate pyrophosphorylase (dctp) (EC 3.6.1.65), encoded by EIZ01079_1.
- DCMP + H2O → Deoxycytidine + Phosphate in the cytosol. 5'-nucleotidase (dCMP) (EC 3.1.3.89), encoded by EIY99000_1.
- Deoxycytidine + H+ + H2O → Deoxyuridine + Ammonium in the cytosol. Deoxycytidine deaminase (EC 3.5.4.5), encoded by EIZ00387_1.
- ATP + Deoxyuridine → ADP + DUMP + H+ in the cytosol. Deoxyuridine kinase (ATP:Deoxyuridine) (EC 2.7.1.21), encoded by EIZ01674_1.
- DUMP + H2O → Deoxyuridine + Phosphate in the cytosol. 5'-nucleotidase (dUMP) (EC 3.1.3.89), encoded by EIY99000_1 or EIZ01678_1.
- DUMP + 5,10-Methylenetetrahydrofolate → 7,8-Dihydrofolate + DTMP in the cytosol. Thymidylate synthase (EC 2.1.1.45), encoded by EIY95967_1.
- ATP + DTMP ⇌ ADP + DTDP in the cytosol. DTMP kinase (EC 2.7.4.9), no gene assigned.
- ATP + DTDP ⇌ ADP + DTTP in the cytosol. Nucleoside-diphosphate kinase (ATP:dTDP) (EC 2.7.4.6), encoded by EIY92433_1.
- DTTP + H2O → DTMP + H+ + Diphosphate in the cytosol. Nucleoside triphosphate pyrophosphorylase (dttp) (EC 3.6.1.19), encoded by EIZ01079_1.
- DTMP + H2O → Phosphate + Thymidine in the cytosol. 5'-nucleotidase (dTMP) (EC 3.1.3.89), encoded by EIY99000_1 or EIZ01678_1.
- ATP + Thymidine → ADP + DTMP + H+ in the cytosol. Thymidine kinase (ATP:thymidine) (EC 2.7.1.21), encoded by EIZ01674_1.
- ATP + DUMP ⇌ ADP + DUDP in the cytosol. Uridylate kinase (dUMP) (EC 2.7.4.9), encoded by EIY95979_1.
- ATP + DUDP ⇌ ADP + DUTP in the cytosol. Nucleoside-diphosphate kinase (ATP:dUDP) (EC 2.7.4.6), encoded by EIY92433_1.
- DUTP + H2O → DUMP + H+ + Diphosphate in the cytosol. DUTP diphosphatase (EC 3.6.1.23), encoded by EIZ01732_1.
- CTP + H2O → CMP + H+ + Diphosphate in the cytosol. Nucleoside triphosphate pyrophosphorylase (ctp) (EC 3.6.1.8), encoded by EIZ01079_1.
- CTP + Reduced thioredoxin → DCTP + H2O + Oxidized thioredoxin in the cytosol. Ribonucleoside triphosphate reductase  CTP (EC 1.17.4.2), encoded by EIY90644_1 or EIY95925_1.
- CTP + Flavodoxin (reduced) - obsolete → DCTP + H2O + Flavodoxin (oxidized) - obsolete in the cytosol. Ribonucleoside-triphosphate reductase (CTP) (flavodoxin), encoded by EIY90608_1 and EIY95925_1.
- CTP + 2 Flavodoxin reduced + 2 H+ → DCTP + 2 Flavodoxin semi oxidized + H2O in the cytosol. Ribonucleoside-triphosphate reductase (CTP) (flavodoxin), encoded by EIY90608_1 and EIY95925_1.
- 2 GTP → 2 Diphosphate + Cyclic diguanosine monophosphate in the cytosol. Diguanylate cyclase, encoded by EIY88874_1 or EIY90615_1 or EIY94478_1 or EIY97556_1 or EIZ01531_1.
- GTP + H+ + H2O → Ammonium + XTP in the cytosol. GTP amine hydrolysis (spontaneous), spontaneous (no gene).
- H2O + XTP → H+ + Diphosphate + Xanthosine 5'-phosphate in the cytosol. Nucleoside triphosphate pyrophosphorylase (xtp) (EC 3.6.1.66), encoded by EIZ01992_1.
- H2O + 5-Phosphoguanylyl(3->5)guanosine → 2 GMP + H+ in the cytosol. Linear diguanylate phosphodiesterase, no gene assigned.
- ATP + GDP ⇌ ADP + GTP in the cytosol. Nucleoside-diphosphate kinase (ATP:GDP) (EC 2.7.4.6), encoded by EIY92433_1.
- ATP + UDP ⇌ ADP + UTP in the cytosol. Nucleoside-diphosphate kinase (ATP:UDP) (EC 2.7.4.6), encoded by EIY92433_1.
- H2O + UTP → H+ + Diphosphate + UMP in the cytosol. Nucleoside triphosphate pyrophosphorylase (utp) (EC 3.6.1.8), encoded by EIZ01079_1.
- Reduced thioredoxin + UTP → DUTP + H2O + Oxidized thioredoxin in the cytosol. Ribonucleoside triphosphate reductase  UTP (EC 1.17.4.2), encoded by EIY90644_1 or EIY95925_1.
- UTP + Flavodoxin (reduced) - obsolete → DUTP + H2O + Flavodoxin (oxidized) - obsolete in the cytosol. Ribonucleoside-triphosphate reductase (UTP) (flavodoxin), encoded by EIY90608_1 and EIY95925_1.
- 2 Flavodoxin reduced + 2 H+ + UTP → DUTP + 2 Flavodoxin semi oxidized + H2O in the cytosol. Ribonucleoside-triphosphate reductase (UTP) (flavodoxin), encoded by EIY90608_1 and EIY95925_1.
- ATP + H+ + Nicotinate D-ribonucleotide ⇌ Deamino-NAD+ + Diphosphate in the cytosol. Nicotinate-nucleotide adenylyltransferase (EC 2.7.7.18), encoded by EIY95943_1.
- H2O + UMP → Phosphate + Uridine in the periplasm. 5'-nucleotidase (UMP) (EC 3.1.3.5), no gene assigned.
- CMP + H2O → Cytidine + Phosphate in the cytosol. 5'-nucleotidase (CMP) (EC 3.1.3.91), encoded by EIY89706_1 or EIY99000_1.
- Cytidine + H+ + H2O → Ammonium + Uridine in the cytosol. Cytidine deaminase (EC 3.5.4.5), encoded by EIZ00387_1.
- ATP + Cytidine → ADP + CMP + H+ in the cytosol. ATP:cytidine 5'-phosphotransferase (EC 2.7.1.48), encoded by EIY97264_1.
- Cytidine + GTP → CMP + GDP + H+ in the cytosol. Cytidine kinase (GTP) (EC 2.7.1.48), encoded by EIY93269_1 or EIY97264_1.
- AMP + H2O → Adenosine + Phosphate in the cytosol. 5'-nucleotidase (AMP) (EC 3.1.3.5), encoded by EIY89706_1 or EIY99000_1.
- Adenosine + ATP → ADP + AMP + H+ in the cytosol. Adenosine kinase (EC 2.7.1.74), encoded by EIY93292_1 or EIZ00844_1.
- GTP + H2O → GDP + H+ + Phosphate in the cytosol. Nucleoside-triphosphatase (GTP) (EC 3.6.5.6), encoded by EIZ01167_1.
- GTP + H2O → GMP + H+ + Diphosphate in the cytosol. Nucleoside triphosphate pyrophosphorylase (gtp) (EC 3.6.1.8), encoded by EIZ01079_1.
- ATP + H2O → AMP + H+ + Diphosphate in the cytosol. Nucleoside triphosphate pyrophosphorylase (atp) (EC 3.6.1.8), encoded by EIZ01079_1.
- ADP + Reduced thioredoxin → DADP + H2O + Oxidized thioredoxin in the cytosol. Ribonucleoside-diphosphate reductase (ADP) (EC 1.17.4.1), encoded by EIY90604_1 or EIY90749_1 or (EIY90584_1 and EIY90585_1).
- ATP + DAMP ⇌ ADP + DADP in the cytosol. Deoxyadenylate kinase (EC 2.7.4.3), encoded by EIY95880_1 or EIZ00844_1.
- ATP + DADP ⇌ ADP + DATP in the cytosol. Nucleoside-diphosphate kinase (ATP:dADP) (EC 2.7.4.6), encoded by EIY92433_1.
- DATP + H+ + H2O → DITP + Ammonium in the cytosol. DATP amine hydrolysis (spontaneous), spontaneous (no gene).
- DITP + H2O → DIMP + H+ + Diphosphate in the cytosol. Nucleoside triphosphate pyrophosphorylase (ditp) (EC 3.6.1.66), encoded by EIZ01079_1 or EIZ01992_1.
- DIMP + H2O → Deoxyinosine + Phosphate in the cytosol. 5'-nucleotidase (dIMP), no gene assigned.
- DATP + H2O → DAMP + H+ + Diphosphate in the cytosol. Nucleoside triphosphate pyrophosphorylase (datp) (EC 3.6.1.19), encoded by EIZ01079_1.
- DAMP + H2O → Deoxyadenosine + Phosphate in the cytosol. 5'-nucleotidase (dAMP) (EC 3.1.3.89), encoded by EIY99000_1.
- GDP + Reduced thioredoxin → DGDP + H2O + Oxidized thioredoxin in the cytosol. Ribonucleoside-diphosphate reductase (GDP) (EC 1.17.4.1), encoded by EIY90604_1 or EIY90749_1 or (EIY90584_1 and EIY90585_1).
- ATP + DGMP ⇌ ADP + DGDP in the cytosol. Deoxyguanylate kinase (dGMP:ATP) (EC 2.7.4.8), encoded by EIY95942_1.
- ATP + DGDP ⇌ ADP + DGTP in the cytosol. Nucleoside-diphosphate kinase (ATP:dGDP) (EC 2.7.4.6), encoded by EIY92433_1.
- DGTP + H2O → DGMP + H+ + Diphosphate in the cytosol. Nucleoside triphosphate pyrophosphorylase (dgtp) (EC 3.6.1.19), encoded by EIZ01079_1.
- DGMP + H2O → Deoxyguanosine + Phosphate in the cytosol. 5'-nucleotidase (dGMP) (EC 3.1.3.89), encoded by EIY99000_1.
- DGTP + H2O → Deoxyguanosine + Inorganic triphosphate in the cytosol. Nucleoside triphosphate tripolyhydrolase (EC 3.1.5.1), encoded by EIZ01731_1.
- Reduced thioredoxin + UDP → DUDP + H2O + Oxidized thioredoxin in the cytosol. Ribonucleoside-diphosphate reductase (UDP) (EC 1.17.4.1), encoded by EIY90604_1 or EIY90749_1 or (EIY90584_1 and EIY90585_1).
- ATP + Reduced thioredoxin → DATP + H2O + Oxidized thioredoxin in the cytosol. Ribonucleoside triphosphate reductase  ATP (EC 1.17.4.2), encoded by EIY90644_1 or EIY95925_1.
- ATP + Flavodoxin (reduced) - obsolete → DATP + H2O + Flavodoxin (oxidized) - obsolete in the cytosol. Ribonucleoside-triphosphate reductase (ATP) (flavodoxin), encoded by EIY90608_1 and EIY95925_1.
- ATP + 2 Flavodoxin reduced + 2 H+ → DATP + 2 Flavodoxin semi oxidized + H2O in the cytosol. Ribonucleoside-triphosphate reductase (ATP) (flavodoxin), encoded by EIY90608_1 and EIY95925_1.
- GTP + Reduced thioredoxin → DGTP + H2O + Oxidized thioredoxin in the cytosol. Ribonucleoside triphosphate reductase  GTP (EC 1.17.4.2), encoded by EIY90644_1 or EIY95925_1.
- GTP + Flavodoxin (reduced) - obsolete → DGTP + H2O + Flavodoxin (oxidized) - obsolete in the cytosol. Ribonucleoside-triphosphate reductase (GTP) (flavodoxin), encoded by EIY90608_1 and EIY95925_1.
- 2 Flavodoxin reduced + GTP + 2 H+ → DGTP + 2 Flavodoxin semi oxidized + H2O in the cytosol. Ribonucleoside-triphosphate reductase (GTP) (flavodoxin), encoded by EIY90608_1 and EIY95925_1.

Subsystem: Nucleotide Salvage Pathway